One subsystem of Path2Models BMID000000141827, a genome-scale metabolic model of Hydrogenobaculum sp. 3684: 21 reactions and 10 genes.
The model assigns no subsystems; reactions are grouped by the KEGG pathway of their KEGG reaction, so a group may be only a fragment of its pathway. Arrows are two-way because the pipeline did not curate directions.

- (2R,3R)-2,3-dihydroxy-3-methylpentanoate + 2'-O-phosphonatoadenosine 5'-{3-[1-(3-carbamoylpyridinio)-1,4-anhydro-D-ribitol-5-yl] diphosphate} <=> (R)-3-hydroxy-3-methyl-2-oxopentanoate + 2'-O-phosphonatoadenosine 5'-{3-[1-(3-carbamoyl-1,4-dihydropyridin-1-yl)-1,4-anhydro-D-ribitol-5-yl] diphosphate} + H(+) in the intracellular. (R)-2,3-Dihydroxy-3-methylpentanoate:NADP+ oxidoreductase (isomerizing) (EC 1.1.1.86), encoded by hyd:Hyd3684_0065. PMID 9847135.
- (R)-2,3-dihydroxy-3-methylbutanoate + 2'-O-phosphonatoadenosine 5'-{3-[1-(3-carbamoylpyridinio)-1,4-anhydro-D-ribitol-5-yl] diphosphate} <=> 3-hydroxy-3-methyl-2-oxobutanoic acid + 2'-O-phosphonatoadenosine 5'-{3-[1-(3-carbamoyl-1,4-dihydropyridin-1-yl)-1,4-anhydro-D-ribitol-5-yl] diphosphate} + H(+) in the intracellular. (R)-2,3-Dihydroxy-3-methylbutanoate:NADP+ oxidoreductase (isomerizing) (EC 1.1.1.86), encoded by hyd:Hyd3684_0065. PMID 9847135.
- (S)-2-acetolactate <=> 3-hydroxy-3-methyl-2-oxobutanoic acid in the intracellular. (S)-2-Acetolactate methylmutase (EC 1.1.1.86), encoded by hyd:Hyd3684_0065. PMID 9847135.
- (S)-2-acetyl-2-hydroxybutanoate <=> (R)-3-hydroxy-3-methyl-2-oxopentanoate in the intracellular. (S)-2-Aceto-2-hydroxybutanoate:NADP+ oxidoreductase (isomerizing) (EC 1.1.1.86), encoded by hyd:Hyd3684_0065. PMID 9847135.
- (2R,3S)-3-isopropylmalate + adenosine 5'-{3-[1-(3-carbamoylpyridinio)-1,4-anhydro-D-ribitol-5-yl] diphosphate} <=> (2S)-3-oxo-2-(propan-2-yl)butanedioate + adenosine 5'-{3-[1-(3-carbamoyl-1,4-dihydropyridin-1-yl)-1,4-anhydro-D-ribitol-5-yl] diphosphate} + H(+) in the intracellular. 3-Isopropylmalate:NAD+ oxidoreductase (EC 1.1.1.85), encoded by hyd:Hyd3684_1245. PMID 9847135.
- (2R,3S)-3-methylmalate + adenosine 5'-{3-[1-(3-carbamoylpyridinio)-1,4-anhydro-D-ribitol-5-yl] diphosphate} <=> 2-oxobutanoate + dioxidocarbon + adenosine 5'-{3-[1-(3-carbamoyl-1,4-dihydropyridin-1-yl)-1,4-anhydro-D-ribitol-5-yl] diphosphate} in the intracellular. (2R,3S)-3-methylmalate:NAD+ oxidoreductase (EC 1.1.1.85), encoded by hyd:Hyd3684_1245. PMID 9847135.
- L-leucine + H2O + adenosine 5'-{3-[1-(3-carbamoylpyridinio)-1,4-anhydro-D-ribitol-5-yl] diphosphate} <=> 4-methyl-2-oxopentanoate + NH4(+) + adenosine 5'-{3-[1-(3-carbamoyl-1,4-dihydropyridin-1-yl)-1,4-anhydro-D-ribitol-5-yl] diphosphate} + H(+) in the intracellular. L-leucine:NAD+ oxidoreductase (deaminating) (EC 1.4.1.9), encoded by hyd:Hyd3684_1344. PMID 9847135.
- L-valine + H2O + adenosine 5'-{3-[1-(3-carbamoylpyridinio)-1,4-anhydro-D-ribitol-5-yl] diphosphate} <=> 3-methyl-2-oxobutanoic acid + NH4(+) + adenosine 5'-{3-[1-(3-carbamoyl-1,4-dihydropyridin-1-yl)-1,4-anhydro-D-ribitol-5-yl] diphosphate} + H(+) in the intracellular. L-Valine:NAD+ oxidoreductase(deaminating) (EC 1.4.1.9), encoded by hyd:Hyd3684_1344. PMID 9847135.
- L-isoleucine + adenosine 5'-{3-[1-(3-carbamoylpyridinio)-1,4-anhydro-D-ribitol-5-yl] diphosphate} + H2O <=> (3S)-3-methyl-2-oxopentanoate + NH4(+) + adenosine 5'-{3-[1-(3-carbamoyl-1,4-dihydropyridin-1-yl)-1,4-anhydro-D-ribitol-5-yl] diphosphate} + H(+) in the intracellular. L-Isoleucine:NAD+ oxidoreductase(deaminating) (EC 1.4.1.9), encoded by hyd:Hyd3684_1344. PMID 9847135.
- (3S)-3-methyl-2-oxopentanoate + L-glutamate <=> L-isoleucine + 2-oxopentanedioic acid in the intracellular. L-Isoleucine:2-oxoglutarate aminotransferase (EC 2.6.1.42), encoded by hyd:Hyd3684_1344. PMID 9847135.
- L-valine + 2-oxopentanedioic acid <=> 3-methyl-2-oxobutanoic acid + L-glutamate in the intracellular. L-Valine:2-oxoglutarate aminotransferase (EC 2.6.1.42), encoded by hyd:Hyd3684_1344. PMID 9847135.
- L-leucine + 2-oxopentanedioic acid <=> 4-methyl-2-oxopentanoate + L-glutamate in the intracellular. L-Leucine:2-oxoglutarate aminotransferase (EC 2.6.1.42), encoded by hyd:Hyd3684_1344. PMID 9847135.
- 3'-phosphonatoadenosine 5'-(3-{(3R)-4-[(3-{[2-(acetylsulfanyl)ethyl]amino}-3-oxopropyl)amino]-3-hydroxy-2,2-dimethyl-4-oxobutyl} diphosphate) + 3-methyl-2-oxobutanoic acid + H2O <=> (2S)-2-hydroxy-2-(propan-2-yl)butanedioic acid + 3'-phosphonatoadenosine 5'-{3-[(3R)-3-hydroxy-2,2-dimethyl-4-oxo-4-({3-oxo-3-[(2-sulfanylethyl)amino]propyl}amino)butyl] diphosphate} + protium(1+) in the intracellular. acetyl-CoA:3-methyl-2-oxobutanoate C-acetyltransferase (thioester-hydrolysing (EC 2.3.3.13), encoded by hyd:Hyd3684_1178 or hyd:Hyd3684_1198. PMID 9847135.
- (2S)-2-hydroxy-2-(propan-2-yl)butanedioic acid <=> (2L)-2-isopropylbut-2-enedioate + H2O in the intracellular. 2-Isopropylmalate hydro-lyase (EC 4.2.1.33), encoded by hyd:Hyd3684_0432 or hyd:Hyd3684_0506. PMID 9847135.
- (2R,3S)-3-isopropylmalate <=> (2L)-2-isopropylbut-2-enedioate + H2O in the intracellular. 3-Isopropylmalate hydro-lyase (EC 4.2.1.33), encoded by hyd:Hyd3684_0432 or hyd:Hyd3684_0506. PMID 9847135.
- 2 pyruvate + protium(1+) <=> (S)-2-acetolactate + dioxidocarbon in the intracellular. pyruvate:pyruvate acetaldehydetransferase (decarboxylating) (EC 2.2.1.6), encoded by hyd:Hyd3684_1196 or hyd:Hyd3684_1197. PMID 9847135.
- (R)-2,3-dihydroxy-3-methylbutanoate <=> 3-methyl-2-oxobutanoic acid + H2O in the intracellular. (R)-2,3-Dihydroxy-3-methylbutanoate hydro-lyase (EC 4.2.1.9), encoded by hyd:Hyd3684_0217. PMID 9847135.
- L-valine + pyruvate <=> 3-methyl-2-oxobutanoic acid + L-alanine in the intracellular. L-Valine:pyruvate aminotransferase (EC 2.6.1.66), encoded by hyd:Hyd3684_1344. PMID 9847135.
- (2R,3R)-2,3-dihydroxy-3-methylpentanoate <=> (3S)-3-methyl-2-oxopentanoate + H2O in the intracellular. (R)-2,3-Dihydroxy-3-methylpentanoate hydro-lyase (EC 4.2.1.9), encoded by hyd:Hyd3684_0217. PMID 9847135.
- (2R)-2-hydroxy-2-methylbutanedioate <=> 2-methylmaleate + H2O in the intracellular. (R)-2-Methylmalate hydro-lyase (EC 4.2.1.35), encoded by hyd:Hyd3684_0432 or hyd:Hyd3684_0506. PMID 9847135.
- 2-methylmaleate + H2O <=> (2R,3S)-3-methylmalate in the intracellular. R03898, encoded by hyd:Hyd3684_0432 or hyd:Hyd3684_0506. PMID 9847135.

Subsystem: Valine, leucine and isoleucine biosynthesis